One subsystem of filtered-Reactions.tbl (DriesClose/Validation-PaRMMoSaHN), a genome-scale metabolic model of an organism or community that the file does not name: 21 reactions and 11 genes.

1. L-Leucine:2-oxoglutarate aminotransferase, EC 2.6.1.42
   2-Oxoglutarate + L-Leucine <=> L-Glutamate + 4MOP  (cytosol)
   Genes: KDHFCO_06155
   KEGG R01090; MetaNetX MNXR96229

2. L-Valine:2-oxoglutarate aminotransferase, EC 2.6.1.42
   2-Oxoglutarate + L-Valine <=> L-Glutamate + 3-Methyl-2-oxobutanoate  (cytosol)
   Genes: KDHFCO_06155
   KEGG R01214; MetaNetX MNXR96230

3. L-Isoleucine:2-oxoglutarate aminotransferase, EC 2.6.1.42
   2-Oxoglutarate + L-Isoleucine <=> L-Glutamate + 3MOP  (cytosol)
   Genes: KDHFCO_06155
   KEGG R02199; MetaNetX MNXR96228

4. (R)-2,3-Dihydroxy-3-methylbutanoate:NADP+ oxidoreductase (isomerizing), EC 1.1.1.86, 1.1.1.89
   NADP + (2R)-2,3-dihydroxy-3-methylbutanoate <=> H+ + NADPH + (2S)-2-hydroxy-2-methyl-3-oxobutanoate  (cytosol)
   Genes: KDHFCO_06680 or KDHFCO_06730 or KDHFCO_06735

5. (S)-2-Acetolactate pyruvate-lyase (carboxylating), EC 2.2.1.6, 4.1.3.18
   TPP + (2S)-2-hydroxy-2-methyl-3-oxobutanoate <=> Pyruvate + 2-Hydroxyethyl-ThPP  (cytosol)
   Genes: KDHFCO_06685 and (KDHFCO_06690 or KDHFCO_06850 or KDHFCO_12040)

6. pyruvate:pyruvate acetaldehydetransferase (decarboxylating), EC 2.2.1.6, 4.1.3.18
   H+ + 2 Pyruvate => CO2 + ALCTT  (cytosol)
   Genes: KDHFCO_06685 and (KDHFCO_06690 or KDHFCO_06850 or KDHFCO_12040)
   KEGG R00006; MetaNetX MNXR106335

7. 2-Acetolactate pyruvate-lyase (carboxylating), EC 2.2.1.6, 4.1.3.18
   ALCTT + TPP <=> Pyruvate + 2-Hydroxyethyl-ThPP  (cytosol)
   Genes: KDHFCO_06685 and (KDHFCO_06690 or KDHFCO_06850 or KDHFCO_12040)
   KEGG R03050; MetaNetX MNXR107912

8. pyruvate:thiamin diphosphate acetaldehydetransferase (decarboxylating), EC 2.2.1.6, 4.1.3.18
   H+ + Pyruvate + TPP => CO2 + 2-Hydroxyethyl-ThPP  (cytosol)
   Genes: KDHFCO_00395 and (KDHFCO_00400 or KDHFCO_06685) and (KDHFCO_06690 or KDHFCO_06850 or KDHFCO_12040)
   KEGG R00014; MetaNetX MNXR102428

9. (S)-2-Aceto-2-hydroxybutanoate pyruvate-lyase (carboxylating), EC 2.2.1.6, 4.1.3.18
   2-Hydroxyethyl-ThPP + 2-Oxobutyrate <=> TPP + 2-Aceto-2-hydroxybutanoate  (cytosol)
   Genes: KDHFCO_06685 and (KDHFCO_06690 or KDHFCO_06850 or KDHFCO_12040)

10. (S)-2-Aceto-2-hydroxybutanoate:NADP+ oxidoreductase (isomerizing), EC 1.1.1.86, 1.1.1.89
   2-Aceto-2-hydroxybutanoate <=> (R)-3-Hydroxy-3-methyl-2-oxopentanoate  (cytosol)
   Genes: KDHFCO_06680 or KDHFCO_06730 or KDHFCO_06735

11. (R)-2,3-Dihydroxy-3-methylpentanoate:NADP+ oxidoreductase (isomerizing), EC 1.1.1.86, 1.1.1.89
   NADP + 2,3-Dihydroxy-3-methylvalerate <=> H+ + NADPH + (R)-3-Hydroxy-3-methyl-2-oxopentanoate  (cytosol)
   Genes: KDHFCO_06680 or KDHFCO_06730 or KDHFCO_06735

12. ketol-acid reductoisomerase (2-Acetolactate), EC 1.1.1.86, 1.1.1.89
   H+ + NADPH + 2-Aceto-2-hydroxybutanoate <=> NADP + 2,3-Dihydroxy-3-methylvalerate  (cytosol)
   Genes: KDHFCO_06680 or KDHFCO_06730 or KDHFCO_06735

13. (R)-2,3-Dihydroxy-3-methylpentanoate hydro-lyase, EC 4.2.1.9
   2,3-Dihydroxy-3-methylvalerate => H2O + 3MOP  (cytosol)
   Genes: KDHFCO_06695

14. dihydroxy-acid dehydratase (2,3-dihydroxy-3-methylpentanoate), EC 4.2.1.9
   2,3-Dihydroxy-3-methylvalerate => H2O + (R)-2-Oxo-3-methylpentanoate  (cytosol)
   Genes: KDHFCO_06695

15. pyruvate:2-oxobutanoate acetaldehydetransferase (decarboxylating), EC 2.2.1.6, 4.1.3.18
   H+ + Pyruvate + 2-Oxobutyrate => CO2 + 2-Aceto-2-hydroxybutanoate  (cytosol)
   Genes: KDHFCO_06685 and (KDHFCO_06690 or KDHFCO_06850 or KDHFCO_12040)

16. pyruvate:pyruvate acetaldehydetransferase (decarboxylating), EC 2.2.1.6, 4.1.3.18
   H+ + 2 Pyruvate => CO2 + (2S)-2-hydroxy-2-methyl-3-oxobutanoate  (cytosol)
   Genes: KDHFCO_06685 and (KDHFCO_06690 or KDHFCO_06850 or KDHFCO_12040)

17. (S)-2-Acetolactate methylmutase, EC 1.1.1.86, 1.1.1.89
   (2S)-2-hydroxy-2-methyl-3-oxobutanoate <=> 2-Oxo-3-hydroxyisovalerate  (cytosol)
   Genes: KDHFCO_06680 or KDHFCO_06730 or KDHFCO_06735

18. (R)-2,3-Dihydroxy-3-methylbutanoate:NADP+ oxidoreductase (isomerizing), EC 1.1.1.86, 1.1.1.89
   NADP + 2,3-Dihydroxy-isovalerate <=> H+ + NADPH + 2-Oxo-3-hydroxyisovalerate  (cytosol)
   Genes: KDHFCO_06680 or KDHFCO_06730 or KDHFCO_06735

19. 2,3-Dihydroxy-3-methylbutanoate:NADP+ oxidoreductase (isomerizing), EC 1.1.1.86, 1.1.1.89
   H+ + ALCTT + NADPH => NADP + 2,3-Dihydroxy-isovalerate  (cytosol)
   Genes: KDHFCO_06680 or KDHFCO_06730 or KDHFCO_06735
   KEGG R03051; MetaNetX MNXR107913

20. 2,3-Dihydroxy-3-methylbutanoate hydro-lyase, EC 4.2.1.9
   2,3-Dihydroxy-isovalerate => H2O + 3-Methyl-2-oxobutanoate  (cytosol)
   Genes: KDHFCO_06695
   KEGG R01209; MetaNetX MNXR106867

21. (R)-2,3-Dihydroxy-3-methylbutanoate hydro-lyase, EC 4.2.1.9
   (2R)-2,3-dihydroxy-3-methylbutanoate => H2O + 3-Methyl-2-oxobutanoate  (cytosol)
   Genes: KDHFCO_06695

Genes: KDHFCO_06685, KDHFCO_06690, KDHFCO_06850, KDHFCO_12040, KDHFCO_00395, KDHFCO_00400, KDHFCO_06155, KDHFCO_06695, KDHFCO_06680, KDHFCO_06730, KDHFCO_06735

Subsystem: L-isoleucine biosynthesis III